One subsystem of SRR9205627.asm1 (Gibbons-Lab/2021_microbiome_course_data), a genome-scale metabolic model of an organism or community that the file does not name: 5 reactions.
The model file names no subsystems; reactions are grouped by the subsystem or pathway that their identifiers have in BiGG, VMH, KEGG or MetaCyc, so a group may be only a fragment of its pathway.

reaction | equation | compartment | EC | gene rule | PMID
Dehydroshikimate dehydratase | 3-Dehydroshikimate => 3,4-Dihydroxybenzoate + H2O | cytosol | 4.2.1.118 | - | -
Protocatechuate 3 4 dioxygenase | 3,4-Dihydroxybenzoate + O2 => Cis,cis-Butadiene-1,2,4-tricarboxylate + 2 H+ | cytosol | 1.13.11.3 | - | -
3 carboxy cis cis muconate cycloisomerase | Cis,cis-Butadiene-1,2,4-tricarboxylate + H+ => 4-Carboxymuconolactone | cytosol | 5.5.1.2 | - | -
3-oxoadipate enol-lactone hydrolase | 5-Oxo-4,5-dihydrofuran-2-acetate + H2O => 3-Oxoadipate + H+ | cytosol | 3.1.1.24 | - | -
3-oxoadipate CoA-transferase | 3-Oxoadipate + Succinyl-CoA => 3-Oxoadipyl-CoA + Succinate | cytosol | 2.8.3.6 | - | -

Subsystem: Aromatic Compounds Degradation, B Ketoadipate pathway